A KEGG organism pathway
Organism: Escherichia coli SMS-3-5 (environmental) (Prokaryotes > Bacteria > Enterobacteria > Escherichia)
Genes are placed on KEGG's reference pathway by orthology. The organism may not use every step.

Reaction sequence 1
(1) Phosphoenolpyruvate + CO2 => Oxaloacetate. Orthophosphate + Oxaloacetate <=> H2O + Phosphoenolpyruvate + CO2 (R00345, EC 4.1.1.31). Catalysed by phosphoenolpyruvate carboxylase: ppc (EcSMS35_4403).
(2) Oxaloacetate => (S)-Malate. (S)-Malate + NAD+ <=> Oxaloacetate + NADH + H+ (R00342, EC 1.1.1.37). Catalysed by malate dehydrogenase: mdh (EcSMS35_3532).

Reaction sequence 2 (genes listed for only part of it)
(1) CO2 + D-Ribulose 1,5-bisphosphate => 3-Phospho-D-glycerate. Reaction R00024. No gene is listed for this step.
(2) 3-Phospho-D-glycerate => 3-Phospho-D-glyceroyl phosphate. ATP + 3-Phospho-D-glycerate <=> ADP + 3-Phospho-D-glyceroyl phosphate (R01512, EC 2.7.2.3). Catalysed by phosphoglycerate kinase: pgk (EcSMS35_3063).
(3) 3-Phospho-D-glyceroyl phosphate => D-Glyceraldehyde 3-phosphate. D-Glyceraldehyde 3-phosphate + Orthophosphate + NAD+ <=> 3-Phospho-D-glyceroyl phosphate + NADH + H+ (R01061, EC 1.2.1.12). Catalysed by glyceraldehyde 3-phosphate dehydrogenase (phosphorylating): gapC (EcSMS35_1756), gapA (EcSMS35_1412).
(4) D-Glyceraldehyde 3-phosphate <=> Glycerone phosphate (R01015, EC 5.3.1.1). Catalysed by triosephosphate isomerase (TIM): tpiA (EcSMS35_4359).
(5) D-Glyceraldehyde 3-phosphate + Glycerone phosphate => D-Fructose 1,6-bisphosphate. D-Fructose 1,6-bisphosphate <=> Glycerone phosphate + D-Glyceraldehyde 3-phosphate (R01068, EC 4.1.2.13). Catalysed by fructose-bisphosphate aldolase, class II: fbaA (EcSMS35_3062), EcSMS35_3993, EcSMS35_3994; fructose-bisphosphate aldolase, class I: fbaB (EcSMS35_0967).
(6) D-Fructose 1,6-bisphosphate => D-Fructose 6-phosphate. D-Fructose 1,6-bisphosphate + H2O <=> D-Fructose 6-phosphate + Orthophosphate (R00762, EC 3.1.3.11). Catalysed by fructose-1,6-bisphosphatase II: glpX1 (EcSMS35_4365), glpX2 (EcSMS35_3072); fructose-1,6-bisphosphatase I: fbp (EcSMS35_4709).
(7) D-Fructose 6-phosphate + D-Glyceraldehyde 3-phosphate <=> D-Erythrose 4-phosphate + D-Xylulose 5-phosphate (R01067, EC 2.2.1.1). Catalysed by transketolase: tktA (EcSMS35_3077), tktB (EcSMS35_2611).
(8) D-Erythrose 4-phosphate + Glycerone phosphate => Sedoheptulose 1,7-bisphosphate. Sedoheptulose 1,7-bisphosphate <=> Glycerone phosphate + D-Erythrose 4-phosphate (R01829, EC 4.1.2.13). Catalysed by fructose-bisphosphate aldolase, class II: fbaA, EcSMS35_3993, EcSMS35_3994; fructose-bisphosphate aldolase, class I: fbaB.
(9) From the product of step 7: D-Erythrose 4-phosphate + D-Fructose 6-phosphate => Sedoheptulose 7-phosphate + D-Glyceraldehyde 3-phosphate. Sedoheptulose 7-phosphate + D-Glyceraldehyde 3-phosphate <=> D-Erythrose 4-phosphate + D-Fructose 6-phosphate (R08575, EC 2.2.1.2). Catalysed by transaldolase: tal1 (EcSMS35_2610), tal2 (EcSMS35_0007).
(10) From the product of step 8: Sedoheptulose 1,7-bisphosphate => Sedoheptulose 7-phosphate. Reaction R01845. No gene is listed for this step.
(11) Sedoheptulose 7-phosphate + D-Glyceraldehyde 3-phosphate <=> D-Ribose 5-phosphate + D-Xylulose 5-phosphate (R01641, EC 2.2.1.1). Catalysed by transketolase: tktA, tktB.
(12) D-Ribose 5-phosphate <=> D-Ribulose 5-phosphate (R01056, EC 5.3.1.6). Catalysed by ribose 5-phosphate isomerase A: rpiA (EcSMS35_3047); ribose 5-phosphate isomerase B: rpiB (EcSMS35_4556).
(13) From the product of step 11: D-Xylulose 5-phosphate => D-Ribulose 5-phosphate. D-Ribulose 5-phosphate <=> D-Xylulose 5-phosphate (R01529, EC 5.1.3.1). Catalysed by ribulose-phosphate 3-epimerase: rpe (EcSMS35_3662).
(14) D-Ribulose 5-phosphate => D-Ribulose 1,5-bisphosphate. ATP + D-Ribulose 5-phosphate <=> ADP + D-Ribulose 1,5-bisphosphate (R01523, EC 2.7.1.19). Catalysed by phosphoribulokinase: EcSMS35_3637.

Further reactions
Oxaloacetate => Phosphoenolpyruvate. ATP + Oxaloacetate <=> ADP + Phosphoenolpyruvate + CO2 (R00341, EC 4.1.1.49). Catalysed by phosphoenolpyruvate carboxykinase (ATP): pckA (EcSMS35_3682).
(S)-Malate <=> Pyruvate + CO2. (S)-Malate + NADP+ <=> Pyruvate + CO2 + NADPH + H+ (R00216, EC 1.1.1.40). Catalysed by malate dehydrogenase (oxaloacetate-decarboxylating)(NADP+): maeB (EcSMS35_2609).

The pathway described above: Carbon fixation in photosynthetic organisms - Escherichia coli SMS-3-5 (environmental)
KEGG pathway ecm00710
Class: Metabolism > Energy metabolism

Modules complete in this genome
CAM (Crassulacean acid metabolism), dark (M00168)
